One subsystem of SRR9220367.asm1 (Gibbons-Lab/2021_microbiome_course_data), a genome-scale metabolic model of an organism or community that the file does not name: 5 reactions and 4 genes.
The model file names no subsystems; reactions are grouped by the subsystem or pathway that their identifiers have in BiGG, VMH, KEGG or MetaCyc, so a group may be only a fragment of its pathway.

reaction | equation | compartment | EC | gene rule | PMID
4 amino 5 hydroxymethyl 2 methylpyrimidine synthetase | 5-amino-1-(5-phospho-D-ribosyl)imidazole + 2 H+ → 4-Amino-5-hydroxymethyl-2-methylpyrimidine + Glycolaldehyde + Phosphate | cytosol | - | k141_9_338 | -
Thiamin phosphatase | H2O + Thiamin monophosphate → Phosphate + Thiamin | cytosol | 3.1.3.2 | - | -
Thiamine diphosphokinase | ATP + Thiamin → AMP + H+ + Thiamine diphosphate | cytosol | 2.7.6.2 | k141_17_106 | -
Thiaminase | H2O + Thiamin → 4-Amino-5-hydroxymethyl-2-methylpyrimidine + 4-Methyl-5-(2-hydroxyethyl)-thiazole + H+ | cytosol | 3.5.99.2 | k141_9_546 | -
Thiazole synthesis from xylulose | L-Cysteine + 1-deoxy-D-xylulose + Oxidized ferredoxin + L-Tyrosine → 4-Hydroxy-benzyl alcohol + 4-Methyl-5-(2-hydroxyethyl)-thiazole + CO2 + Reduced ferredoxin + H2O + 2 H+ + Ammonium + Pyruvate | cytosol | - | k141_15_58 | -

Subsystem: Thiamine metabolism